One subsystem of SRR9274917.asm1 (Gibbons-Lab/2021_microbiome_course_data), a genome-scale metabolic model of an organism or community that the file does not name: 3 reactions and 7 genes.
The model file names no subsystems; reactions are grouped by the subsystem or pathway that their identifiers have in BiGG, VMH, KEGG or MetaCyc, so a group may be only a fragment of its pathway.

- ATP + CoA + Tetradecanoate (n-C14:0) => AMP + Diphosphate + Tetradecanoyl-CoA (n-C14:0CoA) in the cytosol. Fatty acid  CoA ligase  tetradecanoate, encoded by k141_115_13 or k141_44_12 or k141_54_7 or k141_59_20 or k141_91_8.
- (S)-3-Hydroxybutanoyl-CoA <=> (R)-3-Hydroxybutyryl-CoA in the cytosol. 3 hydroxyacyl CoA dehydratase  3 hydroxybutanoyl CoA, encoded by k141_46_15.
- (R)-3-Hydroxybutyryl-CoA + H2O => (R)-3-Hydroxybutanoate + CoA + H+ in the cytosol. R hydroxy acyl CoA thioesterase  C40, encoded by k141_128_40.

Genes: k141_115_13, k141_44_12, k141_54_7, k141_59_20, k141_91_8, k141_46_15, k141_128_40

Subsystem: Fatty Acid Degradation